One subsystem of AGORA2 Salmonella enterica subsp enterica serovar Newport str CVM N1543, a genome-scale metabolic model of Salmonella enterica subsp enterica serovar Newport str CVM N1543, version 2.01: 23 reactions and 31 genes.

reaction | equation | compartment | EC | gene rule | PMID
3, 4-Dihydroxyphenylethyleneglycol:NAD+ Oxidoreductase | 3,4-Dihydroxymandelaldehyde + H+ + NADH ⇌ 3,4-Dihydroxyphenylethyleneglycol + NAD+ | cytosol | 1.1.1.1 | SEEN543_RS22610 or SEEN543_RS21630 or WP_000864924.1 or SEEN543_RS12550 | -
3-Hydroxyphenylacetate,NADH:oxygen oxidoreductase (3-hydroxylating) | 3-Hydroxyphenylacetate + H+ + NADH + O2 → (3,4-dihydroxyphenyl)acetate + H2O + NAD+ | cytosol | 1.14.13.3 | SEEN543_RS19140 | -
3,4-dihydroxyphenylacetate 2,3-dioxygenase | (3,4-dihydroxyphenyl)acetate + O2 → 5-Carboxymethyl-2-hydroxymuconate semialdehyde + H+ | cytosol | 1.13.11.15 | (SEEN543_RS19160 or WP_000516976.1) or (WP_000516976.1 or SEEN543_RS19160) | -
4 carboxy 2 hydroxymuconate 6 semialdehyde dehydrogenase | 5-Carboxymethyl-2-hydroxymuconate semialdehyde + H2O + NAD+ → 5-Carboxymethyl-2-hydroxymuconate + 2 H+ + NADH | cytosol | 1.1.1.312 | SEEN543_RS19155 or WP_000723524.1 | -
5 carboxymethyl 2 hydroxymuconate delta isomerase | 5-Carboxymethyl-2-hydroxymuconate ⇌ 5-Carboxy-2-oxohept-3-enedioate | cytosol | 5.3.3.10 | SEEN543_RS19165 | -
5 carboxy 2 oxohept 3 enedioate decarboxylation | 5-Carboxy-2-oxohept-3-enedioate + H+ → 2-Hydroxyhepta-2-4-dienedioate + CO2 | cytosol | 4.1.1.68 | SEEN543_RS19150 | -
2-hydroxyhepta-2,4-diene-1,7-dioate isomerase | 2-Hydroxyhepta-2-4-dienedioate ⇌ 2-Oxohept-3-ene-1,7-dioate | cytosol | 4.1.1.68 | WP_000679216.1 or SEEN543_RS19150 | -
2-oxo-hept-3-ene-1,7-dioate hydratase | 2-Oxohept-3-ene-1,7-dioate + H2O → 2,4-Dihydroxyhept-2-enedioate | cytosol | 4.2.1.- | SEEN543_RS19170 or WP_000884801.1 | -
2,4-dihydroxyhept-2-ene-1,7-dioic acid aldolase | 2,4-Dihydroxyhept-2-enedioate → Pyruvate + Succinic semialdehyde | cytosol | 4.1.2.52 | SEEN543_RS19175 | -
4- (2-Aminoethyl)-1, 2-Benzenediol:Oxygen Oxidoreductase (Deaminating) (Flavin-Containing) | Dopamine + H2O + O2 → 3,4-Dihydroxyphenylacetaldehyde + Hydrogen peroxide + Ammonium | cytosol | 1.4.3.21, 1.4.3.4, 1.4.9.2, 1.4.99.4 | WP_001094307.1 | -
Gentisate:oxygen 1,2-oxidoreductase (decyclizing) | 2,5-dihydroxybenzoate + O2 ⇌ H+ + Maleylpyruvate | cytosol | - | SEEN543_RS25015 or WP_001289853.1 | -
3-Maleylpyruvate cis-trans-isomerase | Maleylpyruvate ⇌ 3-Fumarylpyruvate | cytosol | - | WP_000861341.1 or WP_000969434.1 | -
Arogenate dehydrogenase (NAD+) | L-Arogenate + NAD+ ⇌ CO2 + NADH + L-tyrosine | cytosol | 1.3.1.43 | 858307.3.4351_10_23.peg | -
2-iminoacetate synthase | S-Adenosyl-L-methionine + NADPH + L-tyrosine ⇌ 5-Deoxyadenosine + H+ + Iminoglycine + L-methionine + NADP+ + p-Cresol | cytosol | - | 858307.3.1629.peg | -
Tyrosine Transaminase | 2-Oxoglutarate + L-tyrosine ⇌ 3-(4-hydroxyphenyl)pyruvate + L-glutamate | cytosol | 2.6.1.1, 2.6.1.5, 2.6.1.57, 2.6.1.9 | 858307.3.2760_20.peg or 858307.3.4041_21.peg or 858307.3.4274_21.peg or 858307.3.52_16.peg or 858307.3.868_21.peg | -
4-Hydroxyphenylpyruvate:oxygen oxidoreductase (decarboxylating) | 2 3-(4-hydroxyphenyl)pyruvate + O2 → 2 4-hydroxyphenylacetate + 2 CO2 | cytosol | - | WP_000815313.1 | -
4-hydroxyphenylacetate,nadh[c]:oxygen oxidoreductase (3-hydroxylating) | 4-hydroxyphenylacetate + H+ + NADH + O2 → (3,4-dihydroxyphenyl)acetate + H2O + NAD+ | cytosol | 1.14.13.3 | SEEN543_RS19140 | -
Methylamine Oxidase | H2O + methylammonium + O2 → formaldehyde + Hydrogen peroxide + Ammonium | cytosol | 1.4.3.6 | WP_001094307.1 | -
prephenate dehydrogenase | NAD+ + Prephenate → 3-(4-hydroxyphenyl)pyruvate + CO2 + NADH | cytosol | 1.3.1.12 | 858307.3.4351_10_23.peg | -
PrephenateNADP+ oxidoreductase(decarboxylating) | NADP+ + Prephenate → 3-(4-hydroxyphenyl)pyruvate + CO2 + NADPH | cytosol | 1.3.1.13 | SEEN543_RS10945 | -
ATP:[protein]-L-tyrosine O-phosphotransferase (receptor-type) | ATP + H+ + Protein tyrosine ⇌ Protein Tyrosine Phosphate + ADP | cytosol | - | WP_000981826.1 | -
Catechol O-Methyltransferase | S-Adenosyl-L-methionine + Tyramine → N-methyltyraminium + S-Adenosyl-L-homocysteine + H+ | cytosol | 2.1.1.6 | SEEN543_RS24225 | -
Tyramine:Oxygen Oxidoreductase (Deaminating) (Flavin-Containing) (Cytosol) | H2O + O2 + Tyramine → (4-hydroxyphenyl)acetaldehyde + Hydrogen peroxide + Ammonium | cytosol | 1.4.3.21, 1.4.3.4, 1.4.9.2, 1.4.99.4 | WP_001094307.1 | -

Genes: 858307.3.1629.peg, SEEN543_RS22610, SEEN543_RS21630, WP_000864924.1, SEEN543_RS12550, WP_000815313.1, SEEN543_RS19140, WP_001094307.1, SEEN543_RS19155, WP_000723524.1, SEEN543_RS19150, SEEN543_RS19165, SEEN543_RS19175, SEEN543_RS19160, WP_000516976.1, SEEN543_RS25015, WP_001289853.1, WP_000679216.1, 858307.3.4351_10_23.peg, WP_000861341.1, WP_000969434.1, SEEN543_RS19170, WP_000884801.1, SEEN543_RS10945, WP_000981826.1, SEEN543_RS24225, 858307.3.2760_20.peg, 858307.3.4041_21.peg, 858307.3.4274_21.peg, 858307.3.52_16.peg, 858307.3.868_21.peg

Subsystem: Tyrosine metabolism